di-trans,poly-cis-undecaprenyl phosphate biosynthesis in an organism or community that the file does not name
Subsystem of MAGs_co_5657 (ParkinsonLab/ChickenGIT_modeling), a genome-scale metabolic model of an organism or community that the file does not name. It holds 9 reactions and 2 genes.

reaction | equation | compartment | EC | gene rule | PMID
(2E,6E)-farnesyl-diphosphate:isopentenyl-diphosphate cistransferase (adding 8 isopentenyl units) | 7 Isopentenyldiphosphate + trans,trans,cis-Geranylgeranyl diphosphate → 7 H+ + 7 PPi + Bactoprenyl diphosphate | cytosol | 2.5.1.31 | MAGs_co_5657_fna1_27389_28075 | -
Undecaprenyl-diphosphate phosphohydrolase | H2O + Bactoprenyl diphosphate → Phosphate + 2 H+ + Undecaprenylphosphate | cytosol | 3.6.1.27 | MAGs_co_5657_fna2_126714_127496 | -
trans,trans,cis-geranylgeranyl-diphosphate:isopentenyl-diphosphate | H+ + Isopentenyldiphosphate + trans,trans,cis-Geranylgeranyl diphosphate → PPi + ditrans,dicis-Pentaprenyl diphosphate | cytosol | 2.5.1.31 | MAGs_co_5657_fna1_27389_28075 | -
ditrans,dicis-pentaprenyl-diphosphate:isopentenyl-diphosphate | Isopentenyldiphosphate + ditrans,dicis-Pentaprenyl diphosphate → H+ + PPi + ditrans,tricis-Hexaprenyl diphosphate | cytosol | 2.5.1.31 | MAGs_co_5657_fna1_27389_28075 | -
ditrans,tricis-hexaprenyl-diphosphate:isopentenyl-diphosphate | Isopentenyldiphosphate + ditrans,tricis-Hexaprenyl diphosphate → H+ + PPi + ditrans,tetracis-Heptaprenyl diphosphate | cytosol | 2.5.1.31 | MAGs_co_5657_fna1_27389_28075 | -
ditrans,tetracis-heptaprenyl-diphosphate:isopentenyl-diphosphate | Isopentenyldiphosphate + ditrans,tetracis-Heptaprenyl diphosphate → H+ + PPi + ditrans,pentacis-Octaprenyl diphosphate | cytosol | 2.5.1.31 | MAGs_co_5657_fna1_27389_28075 | -
ditrans,pentacis-octaprenyl-diphosphate:isopentenyl-diphosphate | Isopentenyldiphosphate + ditrans,pentacis-Octaprenyl diphosphate → H+ + PPi + ditrans,hexacis-Nonaprenyl diphosphate | cytosol | 2.5.1.31 | MAGs_co_5657_fna1_27389_28075 | -
ditrans,hexacis-nonaprenyl-diphosphate:isopentenyl-diphosphate | Isopentenyldiphosphate + ditrans,hexacis-Nonaprenyl diphosphate → 3 H+ + PPi + all trans Decaprenyl diphosphate | cytosol | 2.5.1.31 | MAGs_co_5657_fna1_27389_28075 | -
Di-trans-poly-cis-decaprenylcistransferase | Isopentenyldiphosphate + all trans Decaprenyl diphosphate → H+ + PPi + Bactoprenyl diphosphate | cytosol | 2.5.1.31 | MAGs_co_5657_fna1_27389_28075 | -

Genes: MAGs_co_5657_fna2_126714_127496, MAGs_co_5657_fna1_27389_28075